Lactobacillus aviarius strain UMNLAv14 (Tjmoutinho/Lactobacillus): Reactions with no subsystem (part 1 of 2)
Organism: Ligilactobacillus aviarius
281 reactions and 174 genes.

1. [Acyl-carrier-protein] acetyltransferase (rxn05457_c)
   CoA + Myristoyl-ACP <-> Myristoyl-CoA + ACP  (cytosol)
   Genes: 1606__SBML_DOT>SBML_DOT__peg_._368

2. stearyl-ACP:[acyl-carrier-protein] transferase (rxn05459_c), EC 2.3.1.3
   CoA + H+ + Octodecanoyl-ACP <-> strcoa + ACP  (cytosol)
   Genes: 1606__SBML_DOT>SBML_DOT__peg_._368

3. 13-methyl-tetra-decanoyl-ACP:[acyl-carrier-protein] transferase (rxn05453_c), EC 2.3.1.0
   CoA + 2 H+ + 13-methyl-tetra-decanoyl-ACP <-> fa3coa + ACP  (cytosol)
   Genes: 1606__SBML_DOT>SBML_DOT__peg_._368

4. 2-methylbutanoyl-CoA:[acyl-carrier-protein] transferase (rxn05358_c), EC 2.3.1.0
   2-Methylbutyryl-CoA + ACP <-> CoA + H+ + 2-methylbutyryl-ACP  (cytosol)
   Genes: 1606__SBML_DOT>SBML_DOT__peg_._368

5. 4-methyl-3-oxo-hexanoyl-ACP:malonyl-[acyl-carrier-protein] C-acyltransferase (decarboxylating) (rxn05359_c), EC 2.3.1.0
   Malonyl-acyl-carrierprotein- + 2-methylbutyryl-ACP -> CO2 + ACP + 4-methyl-3-oxo-hexanoyl-ACP  (cytosol)
   Genes: (1606__SBML_DOT>SBML_DOT__peg_._366 or 1606__SBML_DOT>SBML_DOT__peg_._913) and 1606__SBML_DOT>SBML_DOT__peg_._370

6. 2-methylpropionyl-CoA:[acyl-carrier-protein] transferase (rxn05408_c), EC 2.3.1.0
   Isobutyryl-CoA + ACP <-> CoA + H+ + isobutyryl-ACP  (cytosol)
   Genes: 1606__SBML_DOT>SBML_DOT__peg_._368

7. 2-methylpropionyl-ACP:malonyl-[acyl-carrier-protein] C-acyltransferase (decarboxylating) (rxn05409_c), EC 2.3.1.0
   Malonyl-acyl-carrierprotein- + isobutyryl-ACP -> CO2 + ACP + 4-methyl-3-oxo-pentanoyl-ACP  (cytosol)
   Genes: (1606__SBML_DOT>SBML_DOT__peg_._366 or 1606__SBML_DOT>SBML_DOT__peg_._913) and 1606__SBML_DOT>SBML_DOT__peg_._370

8. 14-methyl-hexa-decanoyl-ACP:[acyl-carrier-protein] transferase (rxn05452_c), EC 2.3.1.0
   CoA + 2 H+ + 14-methyl-hexa-decanoyl-ACP <-> fa12coa + ACP  (cytosol)
   Genes: 1606__SBML_DOT>SBML_DOT__peg_._368

9. anteisoheptadecanoyl-1-acylglycerol-3-phosphate O-acyltransferase (rxn10215_c), EC 2.3.1.51
   fa12coa + 1-anteisoheptadecanoyl-sn-glycerol 3-phosphate -> CoA + H+ + 1,2-dianteisoheptadecanoyl-sn-glycerol 3-phosphate  (cytosol)

10. anteisoheptadecanoyl-phosphatidate cytidylyltransferase (rxn10221_c), EC 2.7.7.41
   CTP + 1,2-dianteisoheptadecanoyl-sn-glycerol 3-phosphate <-> PPi + H+ + CDP-1,2-dianteisoheptadecanoylglycerol  (cytosol)
   Genes: 1606__SBML_DOT>SBML_DOT__peg_._1265

11. anteisoheptadecanoyl-CDPdiacylglycerol:sn-glycerol-3-phosphate 3-phosphatidyltransferase (rxn10260_c), EC 2.7.8.5
   Glycerol-3-phosphate + CDP-1,2-dianteisoheptadecanoylglycerol <-> CMP + Dianteisoheptadecanoylphosphatidylglycerophosphate  (cytosol)
   Genes: 1606__SBML_DOT>SBML_DOT__peg_._677

12. anteisoheptadecanoyl-Phosphatidylglycerophosphate phosphohydrolase (rxn10266_c), EC 3.1.3.27
   H2O + Dianteisoheptadecanoylphosphatidylglycerophosphate -> Phosphate + H+ + Dianteisoheptadecanoylphosphatidylglycerol  (cytosol)

13. anteisoheptadecanoyl-cardiolipin synthase (rxn10338_c)
   2 Dianteisoheptadecanoylphosphatidylglycerol -> Glycerol + Anteisoheptadecanoylcardiolipin (B. subtilis)  (cytosol)

14. Glycerophosphodiester phosphodiesterase (Glycerophosphoglycerol) (rxn08669_c), EC 3.1.4.46
   H2O + Glycerophosphoglycerol <-> H+ + Glycerol-3-phosphate + Glycerol  (cytosol)
   Genes: 1606__SBML_DOT>SBML_DOT__peg_._1511

15. isopentadecanoyl-CDPdiacylglycerol:sn-glycerol-3-phosphate 3-phosphatidyltransferase (rxn10262_c), EC 2.7.8.5
   Glycerol-3-phosphate + CDP-1,2-diisopentadecanoylglycerol <-> CMP + Diisopentadecanoylphosphatidylglycerophosphate  (cytosol)
   Genes: 1606__SBML_DOT>SBML_DOT__peg_._677

16. Lysophospholipase L2 (2-acylglycerophosphotidate, n-C12:0) (rxn08817_c), EC 3.1.1.5
   H2O + 2-dodecanoyl-sn-glycerol 3-phosphate <-> 2 H+ + Glycerol-3-phosphate + ddca  (cytosol)
   Genes: 1606__SBML_DOT>SBML_DOT__peg_._567

17. Lysophospholipase L1 (2-acylglycerophosphotidate, n-C12:0) (periplasm) (rxn08796_c), EC 3.1.1.5
   H2O + 1-dodecanoyl-sn-glycerol 3-phosphate <-> H+ + Glycerol-3-phosphate + ddca  (cytosol)
   Genes: 1606__SBML_DOT>SBML_DOT__peg_._567

18. Lysophospholipase L2 (2-acylglycerophosphotidate, n-C18:1) (rxn08823_c), EC 3.1.1.5
   H2O + 2-octadec-11-enoyl-sn-glycerol 3-phosphate <-> 2 H+ + Glycerol-3-phosphate + octadecenoate  (cytosol)
   Genes: 1606__SBML_DOT>SBML_DOT__peg_._567

19. Lysophospholipase L1 (2-acylglycerophosphotidate, n-C18:1) (periplasm) (rxn08802_c), EC 3.1.1.5
   H2O + 1-octadec-11-enoyl-sn-glycerol 3-phosphate <-> 2 H+ + Glycerol-3-phosphate + octadecenoate  (cytosol)
   Genes: 1606__SBML_DOT>SBML_DOT__peg_._567

20. anteisopentadecanoyl-CDPdiacylglycerol:sn-glycerol-3-phosphate 3-phosphatidyltransferase (rxn10263_c), EC 2.7.8.5
   Glycerol-3-phosphate + CDP-1,2-dianteisopentadecanoylglycerol <-> CMP + Dianteisopentadecanoylphosphatidylglycerophosphate  (cytosol)
   Genes: 1606__SBML_DOT>SBML_DOT__peg_._677

21. Lysophospholipase L1 (2-acylglycerophosphotidate, n-C16:0) (periplasm) (rxn08799_c), EC 3.1.1.5
   H2O + 1-hexadecanoyl-sn-glycerol 3-phosphate <-> 2 H+ + Glycerol-3-phosphate + Palmitate  (cytosol)
   Genes: 1606__SBML_DOT>SBML_DOT__peg_._567

22. Phosphatidylglycerol synthase (n-C16:0) (rxn09111_c), EC 2.7.8.5
   Glycerol-3-phosphate + CDP-1,2-dihexadecanoylglycerol <-> CMP + Phosphatidylglycerophosphate dihexadecanoyl  (cytosol)
   Genes: 1606__SBML_DOT>SBML_DOT__peg_._677

23. Phosphatidylglycerol synthase (n-C18:1) (rxn09114_c), EC 2.7.8.5
   Glycerol-3-phosphate + CDP-1,2-dioctadec-11-enoylglycerol <-> CMP + Phosphatidylglycerophosphate dioctadec-11-enoyl  (cytosol)
   Genes: 1606__SBML_DOT>SBML_DOT__peg_._677

24. Lysophospholipase L2 (2-acylglycerophosphotidate, n-C18:0) (rxn08822_c), EC 3.1.1.5
   H2O + 2-octadecanoyl-sn-glycerol 3-phosphate <-> 2 H+ + Glycerol-3-phosphate + ocdca  (cytosol)
   Genes: 1606__SBML_DOT>SBML_DOT__peg_._567

25. Lysophospholipase L1 (2-acylglycerophosphotidate, n-C18:0) (periplasm) (rxn08801_c), EC 3.1.1.5
   H2O + 1-octadecanoyl-sn-glycerol 3-phosphate <-> H+ + Glycerol-3-phosphate + ocdca  (cytosol)
   Genes: 1606__SBML_DOT>SBML_DOT__peg_._567

26. isohexadecanoyl-CDPdiacylglycerol:sn-glycerol-3-phosphate 3-phosphatidyltransferase (rxn10264_c), EC 2.7.8.5
   Glycerol-3-phosphate + CDP-1,2-diisohexadecanoylglycerol <-> CMP + Diisohexadecanoylphosphatidylglycerophosphate  (cytosol)
   Genes: 1606__SBML_DOT>SBML_DOT__peg_._677

27. Lysophospholipase L2 (2-acylglycerophosphotidate, n-C16:1) (rxn08821_c), EC 3.1.1.5
   H2O + 2-hexadec-9-enoyl-sn-glycerol 3-phosphate <-> 2 H+ + Glycerol-3-phosphate + hexadecenoate  (cytosol)
   Genes: 1606__SBML_DOT>SBML_DOT__peg_._567

28. Phosphatidylglycerol synthase (n-C18:0) (rxn09113_c), EC 2.7.8.5
   Glycerol-3-phosphate + CDP-1,2-dioctadecanoylglycerol <-> CMP + Phosphatidylglycerophosphate dioctadecanoyl  (cytosol)
   Genes: 1606__SBML_DOT>SBML_DOT__peg_._677

29. Lysophospholipase L2 (2-acylglycerophosphotidate, n-C16:0) (rxn08820_c), EC 3.1.1.5
   H2O + 2-hexadecanoyl-sn-glycerol 3-phosphate <-> 2 H+ + Glycerol-3-phosphate + Palmitate  (cytosol)
   Genes: 1606__SBML_DOT>SBML_DOT__peg_._567

30. Phosphatidylglycerol synthase (n-C14:1) (rxn09110_c), EC 2.7.8.5
   Glycerol-3-phosphate + CDP-1,2-ditetradec-7-enoylglycerol <-> CMP + Phosphatidylglycerophosphate ditetradec-7-enoyl  (cytosol)
   Genes: 1606__SBML_DOT>SBML_DOT__peg_._677

31. Lysophospholipase L2 (2-acylglycerophosphotidate, n-C14:0) (rxn08818_c), EC 3.1.1.5
   H2O + 2-tetradecanoyl-sn-glycerol 3-phosphate <-> 2 H+ + Glycerol-3-phosphate + Myristic acid  (cytosol)
   Genes: 1606__SBML_DOT>SBML_DOT__peg_._567

32. Phosphatidylglycerol synthase (n-C14:0) (rxn09109_c), EC 2.7.8.5
   Glycerol-3-phosphate + CDP-1,2-ditetradecanoylglycerol <-> CMP + Phosphatidylglycerophosphate ditetradecanoyl  (cytosol)
   Genes: 1606__SBML_DOT>SBML_DOT__peg_._677

33. isoheptadecanoyl-CDPdiacylglycerol:sn-glycerol-3-phosphate 3-phosphatidyltransferase (rxn10259_c), EC 2.7.8.5
   Glycerol-3-phosphate + CDP-1,2-diisoheptadecanoylglycerol <-> CMP + Diisoheptadecanoylphosphatidylglycerophosphate  (cytosol)
   Genes: 1606__SBML_DOT>SBML_DOT__peg_._677

34. isoheptadecanoyl-Phosphatidylglycerophosphate phosphohydrolase (rxn10265_c), EC 3.1.3.27
   H2O + Diisoheptadecanoylphosphatidylglycerophosphate -> Phosphate + H+ + Diisoheptadecanoylphosphatidylglycerol  (cytosol)

35. isoheptadecanoyl-cardiolipin synthase (rxn10337_c)
   2 Diisoheptadecanoylphosphatidylglycerol -> Glycerol + Isoheptadecanoylcardiolipin (B. subtilis)  (cytosol)

36. GramPositiveBiomass auto biomass (bio1)
   41.2914 ATP + 0.00793966 NAD + 0.00793966 NADP + 0.00793966 CoA + 0.00793966 FAD + 0.00793966 Pyridoxal phosphate + 0.00793966 S-Adenosyl-L-methionine + 0.261005 L-Glutamate + 0.00793966 Heme + 0.00793966 Mn2+ + 0.409331 Glycine + 0.00793966 Zn2+ + 0.267561 L-Alanine + 0.0424026 GTP + 0.323695 L-Lysine + 0.148326 L-Aspartate + 0.00793966 GSH + 0.00793966 Sulfate + 0.193398 L-Arginine + 0.0261242 CTP + 0.261005 L-Glutamine + 0.216753 L-Serine + 0.00793966 TPP + 0.00793966 Cu2+ + 0.113498 L-Methionine + 0.0282247 UTP + 0.00793966 Ca2+ + 0.0544956 L-Tryptophan + 0.176189 L-Phenylalanine + 41.257 H+ + 0.11104 L-Tyrosine + 0.056954 L-Cysteine + 0.00793966 Tetrahydrofolate + 0.00793966 Cl- + 0.34746 L-Leucine + 0.0160692 dATP + 0.00793966 Putrescine + 0.0819482 L-Histidine + 0.161028 L-Proline + 0.148326 L-Asparagine + 0.00793966 Co2+ + 0.307716 L-Valine + 0.186842 L-Threonine + 0.00793966 Calomide + 0.00793966 10-Formyltetrahydrofolate + 0.00793966 K+ + 0.00793966 Riboflavin + 0.0108069 dGTP + 0.00793966 Mg + 0.00793966 Spermidine + 0.270429 L-Isoleucine + 0.00793966 5-Methyltetrahydrofolate + 0.0108069 dCTP + 0.0160692 TTP + 0.00793966 Siroheme + 0.00180606 Bactoprenyl diphosphate + 0.00793966 Fe2+ + 0.00793966 fe3 + 0.00180606 tcam + 0.00793966 ACP + 0.00793966 2-Demethylmenaquinone 8 + 0.00793966 Menaquinone 8 + 0.00858713 phosphatidylethanolamine dioctadecanoyl + 0.00858713 Phosphatidylglycerol dioctadecanoyl + 0.00793966 Ubiquinone-8 + 0.00180606 Peptidoglycan polymer (n subunits) + 0.00180606 glycerol teichoic acid (n=45), linked, unsubstituted + 0.00180606 glycerol teichoic acid (n=45), linked, D-ala substituted + 0.00180606 glycerol teichoic acid (n=45), linked, glucose substituted + 0.00858713 Diisoheptadecanoylphosphatidylethanolamine + 0.00858713 Dianteisoheptadecanoylphosphatidylethanolamine + 0.00858713 Diisoheptadecanoylphosphatidylglycerol + 0.00858713 Dianteisoheptadecanoylphosphatidylglycerol + 0.00180606 Stearoyllipoteichoic acid (n=24), linked, unsubstituted + 0.00180606 Isoheptadecanoyllipoteichoic acid (n=24), linked, unsubstituted + 0.00180606 Anteisoheptadecanoyllipoteichoic acid (n=24), linked, unsubstituted + 0.00180606 Stearoyllipoteichoic acid (n=24), linked, glucose substituted + 0.00180606 Isoheptadecanoyllipoteichoic acid (n=24), linked, glucose substituted + 0.00180606 Anteisoheptadecanoyllipoteichoic acid (n=24), linked, glucose substituted + 0.00180606 Stearoyllipoteichoic acid (n=24), linked, N-acetyl-D-glucosamine + 0.00180606 Isoheptadecanoyllipoteichoic acid (n=24), linked, N-acetyl-D-glucosamine + 0.00180606 Anteisoheptadecanoyllipoteichoic acid (n=24), linked, N-acetyl-D-glucosamine + 0.00180606 Stearoyllipoteichoic acid (n=24), linked, D-alanine substituted + 0.00180606 Isoheptadecanoyllipoteichoic acid (n=24), linked, D-alanine substituted + 0.00180606 Anteisoheptadecanoyllipoteichoic acid (n=24), linked, D-alanine substituted + 0.00858713 Stearoylcardiolipin (B. subtilis) + 0.00858713 Isoheptadecanoylcardiolipin (B. subtilis) + 0.00858713 Anteisoheptadecanoylcardiolipin (B. subtilis) + Protein biosynthesis + DNA replication + RNA transcription -> 45.354 H2O + 41.257 ADP + 41.2491 Phosphate + 0.184898 PPi + 0.00793966 Dimethylbenzimidazole + 0.00793966 Cobinamide + Biomass + 0.00793966 apo-ACP + 0.00722423 Peptidoglycan polymer (n-1 subunits)  (cytosol)

37. Peptidoglycan subunit synthesis (rxn10199_c)
   Undecaprenyl-diphospho-N-acetylmuramoyl--N-acetylglucosamine-L-ala-D-glu-meso-2-6-diaminopimeloyl-D-ala-D-ala + Peptidoglycan polymer (n-1 subunits) <-> Bactoprenyl diphosphate + Peptidoglycan polymer (n subunits)  (cytosol)
   Genes: 1606__SBML_DOT>SBML_DOT__peg_._1364 or 1606__SBML_DOT>SBML_DOT__peg_._1498

38. Teichoic acid (glucose substituted) export (rxn10195_c), EC 3.6.3.40
   Prenol-45n teichoic acid-glucose substituted + Peptidoglycan polymer (n-1 subunits) -> H+ + Undecaprenylphosphate + glycerol teichoic acid (n=45), linked, glucose substituted  (cytosol)

39. Teichoic acid (D-alanine substituted) export (rxn10196_c), EC 3.6.3.40
   Prenol-45n teichoic acid-alanine substituted + Peptidoglycan polymer (n-1 subunits) -> H+ + Undecaprenylphosphate + glycerol teichoic acid (n=45), linked, D-ala substituted  (cytosol)

40. Teichoic acid (unsubstituted) export (rxn10194_c), EC 3.6.3.40
   Prenol-45n teichoic acid + Peptidoglycan polymer (n-1 subunits) -> H+ + Undecaprenylphosphate + glycerol teichoic acid (n=45), linked, unsubstituted  (cytosol)

41. Lysophospholipase L1 (2-acylglycerophosphotidate, n-C16:1) (periplasm) (rxn08800_c), EC 3.1.1.5
   H2O + 1-hexadec-9-enoyl-sn-glycerol 3-phosphate <-> 2 H+ + Glycerol-3-phosphate + hexadecenoate  (cytosol)
   Genes: 1606__SBML_DOT>SBML_DOT__peg_._567

42. isotetradecanoyl-CDPdiacylglycerol:sn-glycerol-3-phosphate 3-phosphatidyltransferase (rxn10261_c), EC 2.7.8.5
   Glycerol-3-phosphate + CDP-1,2-diisotetradecanoylglycerol <-> CMP + Diisotetradecanoylphosphatidylglycerophosphate  (cytosol)
   Genes: 1606__SBML_DOT>SBML_DOT__peg_._677

43. Lysophospholipase L1 (2-acylglycerophosphotidate, n-C14:0) (periplasm) (rxn08797_c), EC 3.1.1.5
   H2O + 1-tetradecanoyl-sn-glycerol 3-phosphate <-> H+ + Glycerol-3-phosphate + Myristic acid  (cytosol)
   Genes: 1606__SBML_DOT>SBML_DOT__peg_._567

44. Phosphatidylglycerol synthase (n-C12:0) (rxn09108_c), EC 2.7.8.5
   Glycerol-3-phosphate + CDP-1,2-didodecanoylglycerol <-> CMP + Phosphatidylglycerophosphate didodecanoyl  (cytosol)
   Genes: 1606__SBML_DOT>SBML_DOT__peg_._677

45. Phosphatidylglycerol synthase (n-C16:1) (rxn09112_c), EC 2.7.8.5
   Glycerol-3-phosphate + CDP-1,2-dihexadec-9-enoylglycerol <-> CMP + Phosphatidylglycerophosphate dihexadec-9-enoyl  (cytosol)
   Genes: 1606__SBML_DOT>SBML_DOT__peg_._677

46. anteisoheptadecanoyl-glycerol-3-phosphate O-acyltransferase (rxn10206_c), EC 2.3.1.15
   Glycerol-3-phosphate + fa12coa -> CoA + 1-anteisoheptadecanoyl-sn-glycerol 3-phosphate  (cytosol)

47. isoheptadecanoyl-glycerol-3-phosphate O-acyltransferase (rxn10205_c), EC 2.3.1.15
   Glycerol-3-phosphate + fa11coa -> CoA + 1-isoheptadecanoyl-sn-glycerol 3-phosphate  (cytosol)

48. isoheptadecanoyl-1-acylglycerol-3-phosphate O-acyltransferase (rxn10214_c), EC 2.3.1.51
   fa11coa + 1-isoheptadecanoyl-sn-glycerol 3-phosphate -> CoA + H+ + 1,2-diisoheptadecanoyl-sn-glycerol 3-phosphate  (cytosol)

49. isoheptadecanoyl-phosphatidate cytidylyltransferase (rxn10220_c), EC 2.7.7.41
   CTP + 1,2-diisoheptadecanoyl-sn-glycerol 3-phosphate <-> PPi + H+ + CDP-1,2-diisoheptadecanoylglycerol  (cytosol)
   Genes: 1606__SBML_DOT>SBML_DOT__peg_._1265

50. isoheptadecanoyl-CDPdiacylglycerol-serine O-phosphatidyltransferase (rxn10226_c), EC 2.7.8.8
   L-Serine + CDP-1,2-diisoheptadecanoylglycerol -> CMP + 2 H+ + Diisoheptadecanoylphosphatidylserine  (cytosol)

51. isoheptadecanoyl-phosphatidylserine decarboxylase (rxn10232_c), EC 4.1.1.65
   2 H+ + Diisoheptadecanoylphosphatidylserine -> CO2 + Diisoheptadecanoylphosphatidylethanolamine  (cytosol)

52. isoheptadecanoyl-Diacylglycerol kinase (rxn10253_c), EC 2.7.1.107
   ADP + 1,2-diisoheptadecanoyl-sn-glycerol 3-phosphate -> ATP + 1,2-Diisoheptadecanoyl-sn-glycerol  (cytosol)

53. isoheptadecanoyl-UDP-glucosyltransferase (monoglucosyl) (rxn10283_c)
   UDP-glucose + 1,2-Diisoheptadecanoyl-sn-glycerol -> UDP + Monoglucosyl-1,2 diisoheptadecanoylglycerol  (cytosol)

54. isoheptadecanoyl-UDP-glucosyltransferase (diglucosyl) (rxn10274_c)
   UDP-glucose + Monoglucosyl-1,2 diisoheptadecanoylglycerol -> UDP + Diglucosyl-1,2 diisoheptadecanoylglycerol  (cytosol)

55. isoheptadecanoyl-lipoteichoic acid synthesis (n=24), linked, unsubstituted (rxn10292_c), EC 2.7.8.12
   24 CDPglycerol + Diglucosyl-1,2 diisoheptadecanoylglycerol -> 24 CMP + 24 H+ + Isoheptadecanoyllipoteichoic acid (n=24), linked, unsubstituted  (cytosol)

56. isoheptadecanoyl-lipoteichoic acid synthesis (n=24), unlinked, D-alanine substituted (rxn10319_c)
   24 ATP + 24 D-Alanine + Isoheptadecanoyllipoteichoic acid (n=24), linked, unsubstituted -> 24 PPi + 24 AMP + 48 H+ + Isoheptadecanoyllipoteichoic acid (n=24), linked, D-alanine substituted  (cytosol)
   Genes: 1606__SBML_DOT>SBML_DOT__peg_._1314

57. isoheptadecanoyl-lipoteichoic acid synthesis (n=24), linked, N-acetylglucosamine substituted (rxn10310_c), EC 2.7.8.-
   24 UDP-N-acetylglucosamine + Isoheptadecanoyllipoteichoic acid (n=24), linked, unsubstituted -> 24 UDP + Isoheptadecanoyllipoteichoic acid (n=24), linked, N-acetyl-D-glucosamine  (cytosol)

58. isoheptadecanoyl-lipoteichoic acid synthesis (n=24), linked, glucose substituted (rxn10301_c), EC 2.4.1.52
   24 UDP-glucose + Isoheptadecanoyllipoteichoic acid (n=24), linked, unsubstituted -> 24 UDP + Isoheptadecanoyllipoteichoic acid (n=24), linked, glucose substituted  (cytosol)

59. Lysophospholipase L2 (2-acylglycerophosphoethanolamine, n-C14:0) (rxn08839_c), EC 3.1.1.5
   H2O + 2-Acyl-sn-glycero-3-phosphoethanolamine tetradecanoyl <-> H+ + Glycerophosphoethanolamine + Myristic acid  (cytosol)
   Genes: 1606__SBML_DOT>SBML_DOT__peg_._567

60. Lysophospholipase L1 (2-acylglycerophosphoethanolamine, n-C16:1) (periplasm) (rxn08807_c), EC 3.1.1.5
   H2O + 1-Acyl-sn-glycero-3-phosphoethanolamine hexadec-9-enoyl <-> H+ + Glycerophosphoethanolamine + hexadecenoate  (cytosol)
   Genes: 1606__SBML_DOT>SBML_DOT__peg_._567

61. Lysophospholipase L2 (2-acylglycerophosphoethanolamine, n-C12:0) (rxn08838_c), EC 3.1.1.5
   H2O + 2-Acyl-sn-glycero-3-phosphoethanolamine dodecanoyl <-> H+ + Glycerophosphoethanolamine + ddca  (cytosol)
   Genes: 1606__SBML_DOT>SBML_DOT__peg_._567

62. Lysophospholipase L1 (2-acylglycerophosphoethanolamine, n-C18:1) (periplasm) (rxn08809_c), EC 3.1.1.5
   H2O + L-2-Lysophosphatidylethanolamine <-> H+ + Glycerophosphoethanolamine + octadecenoate  (cytosol)
   Genes: 1606__SBML_DOT>SBML_DOT__peg_._567

63. Lysophospholipase L2 (2-acylglycerophosphoethanolamine, n-C16:0) (rxn08841_c), EC 3.1.1.5
   H2O + 2-Acyl-sn-glycero-3-phosphoethanolamine (n-C16:0) <-> H+ + Palmitate + Glycerophosphoethanolamine  (cytosol)
   Genes: 1606__SBML_DOT>SBML_DOT__peg_._567

64. Lysophospholipase L1 (2-acylglycerophosphoglycerol, n-C16:0) (periplasm) (rxn08813_c), EC 3.1.1.5
   H2O + 1-Acyl-sn-glycero-3-phosphoglycerol hexadecanoyl <-> H+ + Palmitate + Glycerophosphoglycerol  (cytosol)
   Genes: 1606__SBML_DOT>SBML_DOT__peg_._567

65. Lysophospholipase L2 (2-acylglycerophosphoglycerol, n-C16:0) (rxn08848_c), EC 3.1.1.5
   H2O + 2-Acyl-sn-glycero-3-phosphoglycerol hexadecanoyl <-> H+ + Palmitate + Glycerophosphoglycerol  (cytosol)
   Genes: 1606__SBML_DOT>SBML_DOT__peg_._567

66. Lysophospholipase L1 (2-acylglycerophosphoethanolamine, n-C16:0) (periplasm) (rxn08806_c), EC 3.1.1.5
   H2O + 1-Acyl-sn-glycero-3-phosphoethanolamine hexadecanoyl <-> H+ + Palmitate + Glycerophosphoethanolamine  (cytosol)
   Genes: 1606__SBML_DOT>SBML_DOT__peg_._567

67. Lysophospholipase L2 (2-acylglycerophosphoethanolamine, n-C18:1) (rxn08844_c), EC 3.1.1.5
   H2O + 2-Acyl-sn-glycero-3-phosphoethanolamine octadec-11-enoyl <-> H+ + Glycerophosphoethanolamine + octadecenoate  (cytosol)
   Genes: 1606__SBML_DOT>SBML_DOT__peg_._567

68. Lysophospholipase L2 (2-acylglycerophosphoethanolamine, n-C18:0) (rxn08843_c), EC 3.1.1.5
   H2O + 2-Acyl-sn-glycero-3-phosphoethanolamine (n-C18:0) <-> H+ + Glycerophosphoethanolamine + ocdca  (cytosol)
   Genes: 1606__SBML_DOT>SBML_DOT__peg_._567

69. Lysophospholipase L1 (2-acylglycerophosphoethanolamine, n-C14:0) (periplasm) (rxn08804_c), EC 3.1.1.5
   H2O + 1-Acyl-sn-glycero-3-phosphoethanolamine tetradecanoyl <-> H+ + Glycerophosphoethanolamine + Myristic acid  (cytosol)
   Genes: 1606__SBML_DOT>SBML_DOT__peg_._567

70. Lysophospholipase L1 (2-acylglycerophosphoethanolamine, n-C12:0) (periplasm) (rxn08803_c), EC 3.1.1.5
   H2O + 1-Acyl-sn-glycero-3-phosphoethanolamine dodecanoyl <-> H+ + Glycerophosphoethanolamine + ddca  (cytosol)
   Genes: 1606__SBML_DOT>SBML_DOT__peg_._567

71. Lysophospholipase L1 (2-acylglycerophosphoethanolamine, n-C14:1) (periplasm) (rxn08805_c), EC 3.1.1.5
   H2O + 1-Acyl-sn-glycero-3-phosphoethanolamine tetradec-7-enoyl <-> H+ + Glycerophosphoethanolamine + tetradecenoate  (cytosol)
   Genes: 1606__SBML_DOT>SBML_DOT__peg_._567

72. Lysophospholipase L2 (2-acylglycerophosphoethanolamine, n-C16:1) (rxn08842_c), EC 3.1.1.5
   H2O + 2-Acyl-sn-glycero-3-phosphoethanolamine hexadec-9-enoyl <-> H+ + Glycerophosphoethanolamine + hexadecenoate  (cytosol)
   Genes: 1606__SBML_DOT>SBML_DOT__peg_._567

73. Lysophospholipase L1 (2-acylglycerophosphoglycerol, n-C16:1) (periplasm) (rxn08814_c), EC 3.1.1.5
   H2O + 1-Acyl-sn-glycero-3-phosphoglycerol hexadec-9-enoyl <-> H+ + Glycerophosphoglycerol + hexadecenoate  (cytosol)
   Genes: 1606__SBML_DOT>SBML_DOT__peg_._567

74. Lysophospholipase L2 (2-acylglycerophosphoglycerol, n-C12:0) (rxn08845_c), EC 3.1.1.5
   H2O + 2-Acyl-sn-glycero-3-phosphoglycerol dodecanoyl <-> H+ + ddca + Glycerophosphoglycerol  (cytosol)
   Genes: 1606__SBML_DOT>SBML_DOT__peg_._567

75. Lysophospholipase L1 (2-acylglycerophosphoglycerol, n-C12:0) (periplasm) (rxn08810_c), EC 3.1.1.5
   H2O + 1-Acyl-sn-glycero-3-phosphoglycerol dodecanoyl <-> H+ + ddca + Glycerophosphoglycerol  (cytosol)
   Genes: 1606__SBML_DOT>SBML_DOT__peg_._567

76. Lysophospholipase L1 (2-acylglycerophosphoglycerol, n-C18:0) (periplasm) (rxn08815_c), EC 3.1.1.5
   H2O + 1-Acyl-sn-glycero-3-phosphoglycerol octadecanoyl <-> H+ + ocdca + Glycerophosphoglycerol  (cytosol)
   Genes: 1606__SBML_DOT>SBML_DOT__peg_._567

77. Lysophospholipase L2 (2-acylglycerophosphoglycerol, n-C18:0) (rxn08850_c), EC 3.1.1.5
   H2O + 2-Acyl-sn-glycero-3-phosphoglycerol octadecanoyl <-> H+ + ocdca + Glycerophosphoglycerol  (cytosol)
   Genes: 1606__SBML_DOT>SBML_DOT__peg_._567

78. Phospholipase A1 (phosphatidylethanolamine, n-C18:0) (periplasm) (rxn09135_c), EC 3.1.1.32
   H+ + ocdca + 2-Acyl-sn-glycero-3-phosphoethanolamine (n-C18:0) -> H2O + phosphatidylethanolamine dioctadecanoyl  (cytosol)

79. Phospholipase A1 (phosphatidate, n-C18:0) (periplasm) (rxn09128_c), EC 3.1.1.32
   H+ + ocdca + 2-octadecanoyl-sn-glycerol 3-phosphate -> H2O + 1,2-dioctadecanoyl-sn-glycerol 3-phosphate  (cytosol)

80. CDP-diacylglycerol synthetase (n-C18:0) (rxn08311_c), EC 2.7.7.41
   CTP + 1,2-dioctadecanoyl-sn-glycerol 3-phosphate <-> PPi + H+ + CDP-1,2-dioctadecanoylglycerol  (cytosol)
   Genes: 1606__SBML_DOT>SBML_DOT__peg_._1265

81. Phosphatidate phosphatase (n-C18:0) (rxn09067_c), EC 3.1.3.4
   H2O + 1,2-dioctadecanoyl-sn-glycerol 3-phosphate -> Phosphate + H+ + 1,2-Diacyl-sn-glycerol dioctadecanoyl  (cytosol)

82. stearoyl-UDP-glucosyltransferase (monoglucosyl) (rxn10282_c)
   UDP-glucose + 1,2-Diacyl-sn-glycerol dioctadecanoyl -> UDP + Monoglucosyl-1,2 distearoylglycerol  (cytosol)

83. stearoyl-UDP-glucosyltransferase (diglucosyl) (rxn10273_c)
   UDP-glucose + Monoglucosyl-1,2 distearoylglycerol -> UDP + Diglucosyl-1,2 distearoylglycerol  (cytosol)

84. stearoyl-lipoteichoic acid synthesis (n=24), linked, unsubstituted (rxn10291_c), EC 2.7.8.12
   24 CDPglycerol + Diglucosyl-1,2 distearoylglycerol -> 24 CMP + 24 H+ + Stearoyllipoteichoic acid (n=24), linked, unsubstituted  (cytosol)

85. stearoyl-lipoteichoic acid synthesis (n=24), unlinked, D-alanine substituted (rxn10318_c)
   24 ATP + 24 D-Alanine + Stearoyllipoteichoic acid (n=24), linked, unsubstituted -> 24 PPi + 24 AMP + 48 H+ + Stearoyllipoteichoic acid (n=24), linked, D-alanine substituted  (cytosol)
   Genes: 1606__SBML_DOT>SBML_DOT__peg_._1314

86. stearoyl-lipoteichoic acid synthesis (n=24), linked, glucose substituted (rxn10300_c), EC 2.4.1.52
   24 UDP-glucose + Stearoyllipoteichoic acid (n=24), linked, unsubstituted -> 24 UDP + Stearoyllipoteichoic acid (n=24), linked, glucose substituted  (cytosol)

87. stearoyl-lipoteichoic acid synthesis (n=24), linked, N-acetylglucosamine substituted (rxn10309_c), EC 2.7.8.-
   24 UDP-N-acetylglucosamine + Stearoyllipoteichoic acid (n=24), linked, unsubstituted -> 24 UDP + Stearoyllipoteichoic acid (n=24), linked, N-acetyl-D-glucosamine  (cytosol)

88. Phospholipase A2 (phosphatidylglycerol, n-C18:0) (periplasm) (rxn09163_c), EC 3.1.1.4
   H+ + ocdca + 1-Acyl-sn-glycero-3-phosphoglycerol octadecanoyl -> H2O + Phosphatidylglycerol dioctadecanoyl  (cytosol)

89. stearoyl-cardiolipin synthase (rxn10336_c)
   2 Phosphatidylglycerol dioctadecanoyl -> Glycerol + Stearoylcardiolipin (B. subtilis)  (cytosol)

90. Lysophospholipase L1 (2-acylglycerophosphoglycerol, n-C14:1) (periplasm) (rxn08812_c), EC 3.1.1.5
   H2O + 1-Acyl-sn-glycero-3-phosphoglycerol tetradec-7-enoyl <-> H+ + Glycerophosphoglycerol + tetradecenoate  (cytosol)
   Genes: 1606__SBML_DOT>SBML_DOT__peg_._567

91. Lysophospholipase L2 (2-acylglycerophosphoglycerol, n-C14:0) (rxn08846_c), EC 3.1.1.5
   H2O + 2-Acyl-sn-glycero-3-phosphoglycerol tetradecanoyl <-> H+ + Glycerophosphoglycerol + Myristic acid  (cytosol)
   Genes: 1606__SBML_DOT>SBML_DOT__peg_._567

92. Lysophospholipase L2 (2-acylglycerophosphoglycerol, n-C18:1) (rxn08851_c), EC 3.1.1.5
   H2O + 2-Acyl-sn-glycero-3-phosphoglycerol octadec-11-enoyl <-> H+ + Glycerophosphoglycerol + octadecenoate  (cytosol)
   Genes: 1606__SBML_DOT>SBML_DOT__peg_._567

93. Lysophospholipase L1 (2-acylglycerophosphoglycerol, n-C14:0) (periplasm) (rxn08811_c), EC 3.1.1.5
   H2O + 1-Acyl-sn-glycero-3-phosphoglycerol tetradecanoyl <-> H+ + Glycerophosphoglycerol + Myristic acid  (cytosol)
   Genes: 1606__SBML_DOT>SBML_DOT__peg_._567

94. Lysophospholipase L1 (2-acylglycerophosphoglycerol, n-C18:1) (periplasm) (rxn08816_c), EC 3.1.1.5
   H2O + 1-Acyl-sn-glycero-3-phosphoglycerol octadec-11-enoyl <-> H+ + Glycerophosphoglycerol + octadecenoate  (cytosol)
   Genes: 1606__SBML_DOT>SBML_DOT__peg_._567

95. Lysophospholipase L2 (2-acylglycerophosphoglycerol, n-C16:1) (rxn08849_c), EC 3.1.1.5
   H2O + 2-Acyl-sn-glycero-3-phosphoglycerol hexadec-9-enoyl <-> H+ + Glycerophosphoglycerol + hexadecenoate  (cytosol)
   Genes: 1606__SBML_DOT>SBML_DOT__peg_._567

96. anteisoheptadecanoyl-CDPdiacylglycerol-serine O-phosphatidyltransferase (rxn10227_c), EC 2.7.8.8
   L-Serine + CDP-1,2-dianteisoheptadecanoylglycerol -> CMP + 2 H+ + Dianteisoheptadecanoylphosphatidylserine  (cytosol)

97. anteisoheptadecanoyl-phosphatidylserine decarboxylase (rxn10233_c), EC 4.1.1.65
   2 H+ + Dianteisoheptadecanoylphosphatidylserine -> CO2 + Dianteisoheptadecanoylphosphatidylethanolamine  (cytosol)

98. anteisoheptadecanoyl-Diacylglycerol kinase (rxn10254_c), EC 2.7.1.107
   ADP + 1,2-dianteisoheptadecanoyl-sn-glycerol 3-phosphate -> ATP + 1,2-Dianteisoheptadecanoyl-sn-glycerol  (cytosol)

99. anteisoheptadecanoyl-UDP-glucosyltransferase (monoglucosyl) (rxn10284_c)
   UDP-glucose + 1,2-Dianteisoheptadecanoyl-sn-glycerol -> UDP + Monoglucosyl-1,2 dianteisoheptadecanoylglycerol  (cytosol)

100. anteisoheptadecanoyl-UDP-glucosyltransferase (diglucosyl) (rxn10275_c)
   UDP-glucose + Monoglucosyl-1,2 dianteisoheptadecanoylglycerol -> UDP + Diglucosyl-1,2 dianteisoheptadecanoylglycerol  (cytosol)

101. anteisoheptadecanoyl-lipoteichoic acid synthesis (n=24), linked, unsubstituted (rxn10293_c), EC 2.7.8.12
   24 CDPglycerol + Diglucosyl-1,2 dianteisoheptadecanoylglycerol -> 24 CMP + 24 H+ + Anteisoheptadecanoyllipoteichoic acid (n=24), linked, unsubstituted  (cytosol)

102. anteisoheptadecanoyl-lipoteichoic acid synthesis (n=24), unlinked, D-alanine substituted (rxn10320_c)
   24 ATP + 24 D-Alanine + Anteisoheptadecanoyllipoteichoic acid (n=24), linked, unsubstituted -> 24 PPi + 24 AMP + 48 H+ + Anteisoheptadecanoyllipoteichoic acid (n=24), linked, D-alanine substituted  (cytosol)
   Genes: 1606__SBML_DOT>SBML_DOT__peg_._1314

103. anteisoheptadecanoyl-lipoteichoic acid synthesis (n=24), linked, glucose substituted (rxn10302_c), EC 2.4.1.52
   24 UDP-glucose + Anteisoheptadecanoyllipoteichoic acid (n=24), linked, unsubstituted -> 24 UDP + Anteisoheptadecanoyllipoteichoic acid (n=24), linked, glucose substituted  (cytosol)

104. anteisoheptadecanoyl-lipoteichoic acid synthesis (n=24), linked, N-acetylglucosamine substituted (rxn10311_c), EC 2.7.8.-
   24 UDP-N-acetylglucosamine + Anteisoheptadecanoyllipoteichoic acid (n=24), linked, unsubstituted -> 24 UDP + Anteisoheptadecanoyllipoteichoic acid (n=24), linked, N-acetyl-D-glucosamine  (cytosol)

105. 12-methyl-tetra-decanoyl-ACP:[acyl-carrier-protein] transferase (rxn05451_c), EC 2.3.1.0
   CoA + 2 H+ + 12-methyl-tetra-decanoyl-ACP <-> fa4coa + ACP  (cytosol)
   Genes: 1606__SBML_DOT>SBML_DOT__peg_._368

106. 12-methyl-tridecanoyl-ACP:[acyl-carrier-protein] transferase (rxn05455_c), EC 2.3.1.0
   CoA + 2 H+ + 12-methyl-tridecanoyl-ACP <-> fa1coa + ACP  (cytosol)
   Genes: 1606__SBML_DOT>SBML_DOT__peg_._368

107. 15-methyl-hexa-decanoyl-ACP:[acyl-carrier-protein] transferase (rxn05454_c), EC 2.3.1.0
   CoA + 2 H+ + 15-methyl-hexa-decanoyl-ACP <-> fa11coa + ACP  (cytosol)
   Genes: 1606__SBML_DOT>SBML_DOT__peg_._368

108. 14-methyl-pentadecanoyl-ACP:[acyl-carrier-protein] transferase (rxn05456_c), EC 2.3.1.0
   CoA + 2 H+ + 14-methyl-pentadecanoyl-ACP <-> fa6coa + ACP  (cytosol)
   Genes: 1606__SBML_DOT>SBML_DOT__peg_._368

109. 3-methylbutanoyl-CoA:[acyl-carrier-protein] transferase (rxn05383_c), EC 2.3.1.0
   Isovaleryl-CoA + ACP <-> CoA + H+ + isovaleryl-ACP  (cytosol)
   Genes: 1606__SBML_DOT>SBML_DOT__peg_._368

110. 3-methylbutanoyl-ACP:malonyl-[acyl-carrier-protein] C-acyltransferase (decarboxylating) (rxn05384_c), EC 2.3.1.0
   Malonyl-acyl-carrierprotein- + isovaleryl-ACP -> CO2 + ACP + 5-methyl-3-oxo-hexanoyl-ACP  (cytosol)
   Genes: (1606__SBML_DOT>SBML_DOT__peg_._366 or 1606__SBML_DOT>SBML_DOT__peg_._913) and 1606__SBML_DOT>SBML_DOT__peg_._370

111. 5-methyl-3-oxo-hexanoyl-ACP:NADP+ oxidoreductase (rxn05385_c), EC 1.1.1.0
   NADPH + H+ + 5-methyl-3-oxo-hexanoyl-ACP -> NADP + 5-methyl-3-hydroxy-hexanoyl-ACP  (cytosol)

112. 5-methyl-3-hydroxy-hexanoyl-ACP hydro-lyase (rxn05386_c), EC 4.2.1.0
   5-methyl-3-hydroxy-hexanoyl-ACP -> H2O + 5-methyl-trans-hex-2-enoyl-ACP  (cytosol)

113. 5-methyl-trans-hex-2-enoyl-ACP:NAD+ oxidoreductase (A-specific) (rxn05439_c), EC 1.3.1.0
   NADH + H+ + 5-methyl-trans-hex-2-enoyl-ACP -> NAD + 5-methyl-hexanoyl-ACP  (cytosol)
   Genes: 1606__SBML_DOT>SBML_DOT__peg_._376

114. 5-methyl-hexanoyl-ACP:malonyl-[acyl-carrier-protein] C-acyltransferase (decarboxylating) (rxn05388_c), EC 2.3.1.0
   Malonyl-acyl-carrierprotein- + 5-methyl-hexanoyl-ACP -> CO2 + ACP + 7-methyl-3-oxo-octanoyl-ACP  (cytosol)
   Genes: (1606__SBML_DOT>SBML_DOT__peg_._366 or 1606__SBML_DOT>SBML_DOT__peg_._913) and 1606__SBML_DOT>SBML_DOT__peg_._370

115. 7-methyl-3-oxo-octanoyl-ACP:NADP+ oxidoreductase (rxn05389_c), EC 1.1.1.0
   NADPH + H+ + 7-methyl-3-oxo-octanoyl-ACP -> NADP + 7-methyl-3-hydroxy-octanoyl-ACP  (cytosol)

116. 7-methyl-3-hydroxy-octanoyl-ACP hydro-lyase (rxn05390_c), EC 4.2.1.0
   7-methyl-3-hydroxy-octanoyl-ACP -> H2O + 7-methyl-trans-oct-2-enoyl-ACP  (cytosol)

117. 7-methyl-trans-oct-2-enoyl-ACP:NAD+ oxidoreductase (A-specific) (rxn05440_c), EC 1.3.1.0
   NADH + H+ + 7-methyl-trans-oct-2-enoyl-ACP -> NAD + 7-methyl-octanoyl-ACP  (cytosol)
   Genes: 1606__SBML_DOT>SBML_DOT__peg_._376

118. 7-methyl-octanoyl-ACP:malonyl-[acyl-carrier-protein] C-acyltransferase (decarboxylating) (rxn05392_c), EC 2.3.1.0
   Malonyl-acyl-carrierprotein- + 7-methyl-octanoyl-ACP -> CO2 + ACP + 9-methyl-3-oxo-decanoyl-ACP  (cytosol)
   Genes: (1606__SBML_DOT>SBML_DOT__peg_._366 or 1606__SBML_DOT>SBML_DOT__peg_._913) and 1606__SBML_DOT>SBML_DOT__peg_._370

119. 9-methyl-3-oxo-decanoyl-ACP:NADP+ oxidoreductase (rxn05393_c), EC 1.1.1.0
   NADPH + H+ + 9-methyl-3-oxo-decanoyl-ACP -> NADP + 9-methyl-3-hydroxy-decanoyl-ACP  (cytosol)

120. 9-methyl-3-hydroxy-decanoyl-ACP hydro-lyase (rxn05394_c), EC 4.2.1.0
   9-methyl-3-hydroxy-decanoyl-ACP -> H2O + 9-methyl-trans-dec-2-enoyl-ACP  (cytosol)

121. 9-methyl-trans-dec-2-enoyl-ACP:NAD+ oxidoreductase (A-specific) (rxn05441_c), EC 1.3.1.0
   NADH + H+ + 9-methyl-trans-dec-2-enoyl-ACP -> NAD + 9-methyl-decanoyl-ACP  (cytosol)
   Genes: 1606__SBML_DOT>SBML_DOT__peg_._376

122. 9-methyl-decanoyl-ACP:malonyl-[acyl-carrier-protein] C-acyltransferase (decarboxylating) (rxn05396_c), EC 2.3.1.0
   Malonyl-acyl-carrierprotein- + 9-methyl-decanoyl-ACP -> CO2 + ACP + 11-methyl-3-oxo-dodecanoyl-ACP  (cytosol)
   Genes: (1606__SBML_DOT>SBML_DOT__peg_._366 or 1606__SBML_DOT>SBML_DOT__peg_._913) and 1606__SBML_DOT>SBML_DOT__peg_._370

123. 11-methyl-3-oxo-dodecanoyl-ACP:NADP+ oxidoreductase (rxn05397_c), EC 1.1.1.0
   NADPH + H+ + 11-methyl-3-oxo-dodecanoyl-ACP -> NADP + 11-methyl-3-hydroxy-dodecanoyl-ACP  (cytosol)

124. 11-methyl-3-hydroxy-dodecanoyl-ACP hydro-lyase (rxn05398_c), EC 4.2.1.0
   11-methyl-3-hydroxy-dodecanoyl-ACP -> H2O + 11-methyl-trans-dodec-2-enoyl-ACP  (cytosol)

125. 11-methyl-trans-dodec-2-enoyl-ACP:NAD+ oxidoreductase (A-specific) (rxn05442_c), EC 1.3.1.0
   NADH + H+ + 11-methyl-trans-dodec-2-enoyl-ACP -> NAD + 11-methyl-dodecanoyl-ACP  (cytosol)
   Genes: 1606__SBML_DOT>SBML_DOT__peg_._376

126. 11-methyl-dodecanoyl-ACP:malonyl-[acyl-carrier-protein] C-acyltransferase (decarboxylating) (rxn05400_c), EC 2.3.1.0
   Malonyl-acyl-carrierprotein- + 11-methyl-dodecanoyl-ACP -> CO2 + ACP + 13-methyl-3-oxo-tetra-decanoyl-ACP  (cytosol)
   Genes: (1606__SBML_DOT>SBML_DOT__peg_._366 or 1606__SBML_DOT>SBML_DOT__peg_._913) and 1606__SBML_DOT>SBML_DOT__peg_._370

127. 13-methyl-3-oxo-tetra-decanoyl-ACP:NADP+ oxidoreductase (rxn05401_c), EC 1.1.1.0
   NADPH + H+ + 13-methyl-3-oxo-tetra-decanoyl-ACP -> NADP + 13-methyl-3-hydroxy-tetra-decanoyl-ACP  (cytosol)

128. 13-methyl-3-hydroxy-tetra-decanoyl-ACP hydro-lyase (rxn05402_c), EC 4.2.1.0
   13-methyl-3-hydroxy-tetra-decanoyl-ACP -> H2O + 13-methyl-trans-tetra-dec-2-enoyl-ACP  (cytosol)

129. 13-methyl-trans-tetra-dec-2-enoyl-ACP:NAD+ oxidoreductase (A-specific) (rxn05443_c), EC 1.3.1.0
   NADH + H+ + 13-methyl-trans-tetra-dec-2-enoyl-ACP -> NAD + 13-methyl-tetra-decanoyl-ACP  (cytosol)
   Genes: 1606__SBML_DOT>SBML_DOT__peg_._376

130. 13-methyl-tetra-decanoyl-ACP:malonyl-[acyl-carrier-protein] C-acyltransferase (decarboxylating) (rxn05404_c), EC 2.3.1.0
   Malonyl-acyl-carrierprotein- + 13-methyl-tetra-decanoyl-ACP -> CO2 + ACP + 15-methyl-3-oxo-hexa-decanoyl-ACP  (cytosol)
   Genes: (1606__SBML_DOT>SBML_DOT__peg_._366 or 1606__SBML_DOT>SBML_DOT__peg_._913) and 1606__SBML_DOT>SBML_DOT__peg_._370

131. 15-methyl-3-oxo-hexa-decanoyl-ACP:NADP+ oxidoreductase (rxn05405_c), EC 1.1.1.0
   NADPH + H+ + 15-methyl-3-oxo-hexa-decanoyl-ACP -> NADP + 15-methyl-3-hydroxy-hexa-decanoyl-ACP  (cytosol)

132. 15-methyl-3-hydroxy-hexa-decanoyl-ACP hydro-lyase (rxn05406_c), EC 4.2.1.0
   15-methyl-3-hydroxy-hexa-decanoyl-ACP -> H2O + 15-methyl-trans-hexa-dec-2-enoyl-ACP  (cytosol)

133. 15-methyl-trans-hexa-dec-2-enoyl-ACP:NAD+ oxidoreductase (A-specific) (rxn05444_c), EC 1.3.1.0
   NADH + H+ + 15-methyl-trans-hexa-dec-2-enoyl-ACP -> NAD + 15-methyl-hexa-decanoyl-ACP  (cytosol)
   Genes: 1606__SBML_DOT>SBML_DOT__peg_._376

134. 4-methyl-3-oxo-hexanoyl-ACP:NADP+ oxidoreductase (rxn05360_c), EC 1.1.1.0
   NADPH + H+ + 4-methyl-3-oxo-hexanoyl-ACP -> NADP + 4-methyl-3-hydroxy-hexanoyl-ACP  (cytosol)

135. 4-methyl-3-hydroxy-hexanoyl-ACP hydro-lyase (rxn05361_c), EC 4.2.1.0
   4-methyl-3-hydroxy-hexanoyl-ACP -> H2O + 4-methyl-trans-hex-2-enoyl-ACP  (cytosol)